One subsystem of GCA_000010425.1 (dienerlab/2026_strain_course), a genome-scale metabolic model of an organism or community that the file does not name: 8 reactions and 1 gene.

reaction | equation | compartment | EC | gene rule | PMID
Acetamide amidohydrolase | H2O + Acetamide → NH3 + Acetate | cytosol | 3.5.1.4 | AP009256_1_1512 | -
2-phenylacetamide amidohydrolase | H2O + H+ + 2-Phenylacetamide → NH3 + PACT | cytosol | 3.5.1.4 | AP009256_1_1512 | -
Indole-3-acetamide amidohydrolase | H2O + Indole-3-acetamide → NH3 + Indoleacetate | cytosol | 3.5.1.4 | AP009256_1_1512 | -
4-Guanidinobutanamide amidohydrolase | H2O + 4-Guanidinobutanamide → NH3 + 4-Guanidinobutanoate | cytosol | 3.5.1.4 | AP009256_1_1512 | -
AMID5 | H2O + Acrylamide → NH3 + Acrylate | cytosol | 3.5.1.4 | AP009256_1_1512 | -
Acylamide aminohydrolase | H2O + Benzamide → NH3 + Benzoate | cytosol | 3.5.1.4 | AP009256_1_1512 | -
Monocarboxylic acid amide amidohydrolase | H2O + Monocarboxylic acid amide → NH3 + Carboxylic acid | cytosol | 3.5.1.4 | AP009256_1_1512 | -
Nicotinamidase | H2O + Nicotinamide → NH3 + Niacin | cytosol | 3.5.1.4 | AP009256_1_1512 | -

Subsystem: L-arginine degradation X (arginine monooxygenase pathway)